Cardiolipin Biosynthesis CL(12:0/14:1(9Z)/22:0/24:1(11Z)) (SMP0005988, PW006786)

Organism: Saccharomyces cerevisiae
Category: Metabolite Pathway / Metabolic

Reactions and transport:
1. Hydrogen Ion + Glycerone phosphate + NADPH => NADP + Glycerol 3-phosphate
2. (2E)-Hexadecenoyl-CoA + Glycerol 3-phosphate => Coenzyme A + 1-palmitoylglycerol 3-phosphate; enzyme: Glycerol-3-phosphate O-acyltransferase (GPT2, SCT1)
3. Palmityl-CoA + 1-palmitoylglycerol 3-phosphate => Coenzyme A + PA(12:0/14:1(9Z)); enzyme: oleoyl-CoA: lysophosphatidate acyltransferase (LOA1, ALE1, TGL4, SLC1, TGL5)
4. Transport: PA(12:0/14:1(9Z)) [Mitochondrial Outer Membrane] => PA(12:0/14:1(9Z)) [Inner Membrane]; transporter: Ups1/Mdm35p heterodimer (UPS1, MDM35)
5. Transport: PA(12:0/14:1(9Z)) [Endoplasmic Reticulum] => PA(12:0/14:1(9Z)) [Mitochondrial Outer Membrane]; transporter: ERMES COMPLEX (MMM1, MDM12, MDM10, MDM34)
6. PA(12:0/14:1(9Z)) + Cytidine triphosphate + Hydrogen Ion => CDP-DG(12:0/14:1(9Z)) + Pyrophosphate; enzyme: Phosphatidate cytidylyltransferase (CDS1, TAM41); EC 2.7.7.41
7. CDP-DG(12:0/14:1(9Z)) + Glycerol 3-phosphate => Cytidine monophosphate + PGP(16:0/16:0) + Hydrogen Ion; enzyme: CDP-diacylglycerol--glycerol-3-phosphate 3-phosphatidyltransferase (PGS1); EC 2.7.8.5
8. Water + PGP(16:0/16:0) => PG(16:0/16:0) + Phosphate; enzyme: Phosphatidylglycerophosphatase GEP4, mitochondrial (GEP4); EC 3.1.3.27
9. CDP-DG(22:0/24:1(11Z)) + PG(16:0/16:0) => Cytidine monophosphate + CL(12:0/14:1(9Z)/22:0/24:1(11Z)) + Hydrogen Ion; enzyme: Cardiolipin synthase (CMP-forming) (CRD1); EC 2.7.8.41
10. CL(12:0/14:1(9Z)/22:0/24:1(11Z)) => CL(12:0/14:1(9Z)/22:0/24:1(11Z)) (the change is not specified)
11. CL(12:0/14:1(9Z)/22:0/24:1(11Z)) => 1-MLCL(0:0/16:0/16:0/16:0); enzyme: lipase Cldp1 (CENPK1137D_3078)
12. 1-MLCL(0:0/16:0/16:0/16:0) => 2-MLCL(16:0/16:0/16:0/0:0)
13. 2-MLCL(16:0/16:0/16:0/0:0) => 2-MLCL(16:0/16:0/16:0/0:0) (the change is not specified)
14. 2-MLCL(16:0/16:0/16:0/0:0) => CL(12:0/14:1(9Z)/22:0/24:1(11Z)); enzyme: transacylase Taz1p (CENPK1137D_1833)

Proteins:
Glycerol-3-phosphate O-acyltransferase 2 (GPT2, P36148); Glycerol-3-phosphate O-acyltransferase 1 (SCT1, P32784); acyl-CoA:lyso-phospholipid acyltransferase (ALE1, Q08548); Probable 1-acyl-sn-glycerol-3-phosphate acyltransferase (SLC1, P33333); Lipase 4 (TGL4, P36165); Lysophosphatidic acid:oleoyl-CoA acyltransferase 1 (LOA1, Q06508); Lipase 5 (TGL5, Q12043); CDP-diacylglycerol--glycerol-3-phosphate 3-phosphatidyltransferase (PGS1, P25578); Phosphatidate cytidylyltransferase, mitochondrial (TAM41, P53230); Phosphatidylglycerophosphatase GEP4, mitochondrial (GEP4, P38812); Protein UPS1, mitochondrial (UPS1, Q05776); Mitochondrial distribution and morphology protein 34 (MDM34, P53083); Phosphatidate cytidylyltransferase (CDS1, P38221); Mitochondrial distribution and morphology protein 35 (MDM35, O60200); Maintenance of mitochondrial morphology protein 1 (MMM1, P41800); Mitochondrial distribution and morphology protein 10 (MDM10, P18409); Mitochondrial distribution and morphology protein 12 (MDM12, Q92328); Cardiolipin synthase (CMP-forming) (CRD1, Q07560); lipase Cldp1 (CENPK1137D_3078, N1P9W4); transacylase Taz1p (CENPK1137D_1833, N1NWI7)

Metabolites:
(2E)-Hexadecenoyl-CoA; 1-MLCL(0:0/16:0/16:0/16:0); 1-palmitoylglycerol 3-phosphate; 2-MLCL(16:0/16:0/16:0/0:0); CDP-DG(12:0/14:1(9Z)); CDP-DG(22:0/24:1(11Z)); CL(12:0/14:1(9Z)/22:0/24:1(11Z)); Coenzyme A; Cytidine monophosphate; Cytidine triphosphate; Glycerol 3-phosphate; Glycerone phosphate; Hydrogen Ion; NADP; NADPH; PA(12:0/14:1(9Z)); PG(16:0/16:0); PGP(16:0/16:0); Palmityl-CoA; Phosphate; Pyrophosphate; Water

Summary:
The biosynthesis of cardiolipin (CL) begins in the endoplasmic reticulum. Glycerone phosphate interacts with an NADPH resulting in the release of NADP and glycerol 3-phosphate. Glycerol 3-phosphate reacts with glycerol-3-phosphate O-acyltransferase resulting in the release of 1-acyl-sn-glycerol 3-phosphate (lysophosphatidic acid or LysoPA). The resulting compound reacts with an acyl-CoA via lysophosphatidate acyltransferase, resulting in the release of a phosphatidic acid (PA or 1,2-diacyl-sn-glycerol 3-phosphate). Phosphatidic acid is transported to the mitochondrial outer membrane. Once in, it gets transported into the mitochondrial inner membrane. The phosphatidic acid reacts with cytidine triphosphate through a phosphatidate cytidyltransferase resulting in the release of a CDP-diacylglycerol (CDP-DG). The resulting compound reacts with a glycerol 3-phosphate through a CDP-diacylglycerol-glycerol-3-phosphate 3-phosphatidyltransferase resulting in the release of cytidine monophosphate and phosphatidylglycerophosphate (PGP). PGP reacts with phosphatidylglycerophosphatase GEP4 resulting in the release of phosphatidylglycerol (PG). PG reacts with a CDP-DG through a cardiolipin synthase resulting in the release of CL and cytidine monophosphate. Cardiolipin remodelling begins with the removal of an acyl chain to form 1-monolysocardiolipin (1-MLCL) via the lipase Cld1p. This is followed by the enzyme Taz1p transferring an acyl chain from a phospholipid (e.g. phosphatidylcholine) to reform cardiolipin.

References:
PMID 8196651, PMID 7961476, PMID 15210723, PMID 7476212, PMID 8789261, PMID 9169874, PMID 11544256, PMID 8196765, PMID 24374639, PMID 7608137, PMID 1332308, PMID 8972579, PMID 8203164